A KEGG organism pathway
Organism: Rhodococcus sp. AH-ZY2 (Prokaryotes > Bacteria > Actinomycetota > Rhodococcus)
The steps and any description are KEGG's general ones. This genome's genes are matched to them by orthology.

Genes
- QNA09_06985: TerD family protein [K02342; EC 2.7.7.7]
- QNA09_13215: DEDD exonuclease domain-containing protein [K02342; EC 2.7.7.7]
- QNA09_20535: 3'-5' exonuclease [K02342; EC 2.7.7.7]
- QNA09_27355: 3'-5' exonuclease [K02342; EC 2.7.7.7]
- QNA09_27515: 3'-5' exonuclease [K02342; EC 2.7.7.7]
- dnaE (QNA09_12925): (GenBank) DNA polymerase III subunit alpha [K02337; EC 2.7.7.7]
- QNA09_26200: DNA polymerase III subunit gamma and tau [K02343; EC 2.7.7.7]
- QNA09_26980: DNA polymerase III subunit delta' [K02341; EC 2.7.7.7]
- holA (QNA09_13840): (GenBank) DNA polymerase III subunit delta [K02340; EC 2.7.7.7]
- dnaN (QNA09_23630): (GenBank) DNA polymerase III subunit beta [K02338; EC 2.7.7.7]
- dnaB (QNA09_22920): (GenBank) replicative DNA helicase [K02314; EC 5.6.2.3]
- dnaG (QNA09_13635): (GenBank) DNA primase [K02316; EC 2.7.7.101]
- QNA09_22935: single-stranded DNA-binding protein [K03111]
- QNA09_20880: ribonuclease H [K03469; EC 3.1.26.4]
- QNA09_13465: bifunctional RNase H/acid phosphatase [K22316; EC 3.1.26.4, 3.1.3.73]
- QNA09_08960: ribonuclease HII [K03470; EC 3.1.26.4]
- polA (QNA09_12345): (GenBank) DNA polymerase I [K02335; EC 2.7.7.7]
- ligA (QNA09_14095): (GenBank) NAD-dependent DNA ligase LigA [K01972; EC 6.5.1.2]

Name of this pathway: DNA replication - Rhodococcus sp. AH-ZY2
KEGG pathway rhoy03030
Class: Genetic Information Processing > Replication and repair
